One subsystem of Path2Models BMID000000141421, a genome-scale metabolic model of Bacillus cereus (strain ATCC 10987): 9 reactions and 5 genes.
The model assigns no subsystems; reactions are grouped by the KEGG pathway of their KEGG reaction, so a group may be only a fragment of its pathway. Arrows are two-way because the pipeline did not curate directions.

1. ATP:pyridoxal 5'-phosphotransferase, EC 2.7.1.35
   H(+) + pyridoxamine 5'-phosphate(1-) + ADP ⇌ ATP + pyridoxaminium(1+)  (intracellular)
   Genes: BCE_5542
   KEGG R02493

2. pyridoxamine-5'-phosphate phosphohydrolase, EC 3.1.3.74
   H2O + pyridoxamine 5'-phosphate(1-) ⇌ pyridoxaminium(1+) + phosphate  (intracellular)
   Genes: BCE_5542
   KEGG R02494

3. ATP:pyridoxine 5'-phosphotransferase, EC 2.7.1.-, 2.7.1.35
   H(+) + pyridoxine 5'-phosphate(2-) + ADP ⇌ ATP + pyridoxine  (intracellular)
   Genes: BCE_5542
   KEGG R01909

4. pyridoxine-5'-phosphate phosphohydrolase, EC 3.1.3.74
   H2O + pyridoxine 5'-phosphate(2-) ⇌ pyridoxine + phosphate  (intracellular)
   Genes: BCE_5542
   KEGG R01911

5. O-Phospho-4-hydroxy-L-threonine phospho-lyase (adding water), EC 4.2.3.1
   H2O + 4-(phosphonooxy)-L-threonine ⇌ 4-hydroxy-L-threonine + phosphate  (intracellular)
   Genes: BCE_2052
   KEGG R05086

6. O-Phospho-4-hydroxy-L-threonine:2-oxoglutarate aminotransferase, EC 2.6.1.52
   2-oxoglutarate + 4-(phosphonooxy)-L-threonine ⇌ (R)-3-hydroxy-2-oxo-4-(phosphonatoooxy)butanoate + L-glutamate  (intracellular)
   Genes: BCE_3285
   KEGG R05085

7. Pyridoxal 5-phosphate synthase, EC 4.3.3.6
   H(+) + pyridoxal 5'-phosphate + 3 H2O + L-glutamate + phosphate ⇌ D-ribulose 5-phosphate(2-) + L-glutamine zwitterion + D-glyceraldehyde 3-phosphate  (intracellular)
   Genes: BCE_0012 or BCE_0011
   KEGG R07456

8. ATP:pyridoxal 5'-phosphotransferase, EC 2.7.1.35
   H(+) + pyridoxal 5'-phosphate + ADP ⇌ ATP + pyridoxal  (intracellular)
   Genes: BCE_5542
   KEGG R00174

9. pyridoxal-5'-phosphate phosphohydrolase, EC 3.1.3.74
   pyridoxal + phosphate ⇌ pyridoxal 5'-phosphate + H2O  (intracellular)
   Genes: BCE_5542
   KEGG R00173

Subsystem: Vitamin B6 metabolism